# Ubiquinone and other terpenoid-quinone biosynthesis - Ralstonia pseudosolanacearum RS 476
KEGG pathway rpu00130
Organism: Ralstonia pseudosolanacearum RS 476 (Prokaryotes > Bacteria > Betaproteobacteria > Ralstonia)
Derived from the reference map by orthology, which does not show that the pathway is active here.
Only part of this genome's gene assignments is listed here.
Class: Metabolism > Metabolism of cofactors and vitamins

Ubiquinone biosynthesis, prokaryotes, chorismate (+ polyprenyl-PP) => ubiquinol (module M00117, partly present):
Step 1: Chorismate <=> 4-Hydroxybenzoate. 4-Hydroxybenzoate + Pyruvate <=> Chorismate (R01302, EC 4.1.3.40). Catalysed by chorismate lyase: CDC45_14150.
Step 2: 4-Hydroxybenzoate + all-trans-Polyprenyl diphosphate => 4-Hydroxy-3-polyprenylbenzoate. all-trans-Polyprenyl diphosphate + 4-Hydroxybenzoate <=> 4-Hydroxy-3-polyprenylbenzoate + Diphosphate (R05000, EC 2.5.1.39). Catalysed by 4-hydroxybenzoate polyprenyltransferase: CDC45_13665.
Step 3: 4-Hydroxy-3-polyprenylbenzoate => 2-Polyprenylphenol. 2-Polyprenylphenol + CO2 <=> 4-Hydroxy-3-polyprenylbenzoate (R04985, EC 4.1.1.98). Catalysed by 4-hydroxy-3-polyprenylbenzoate decarboxylase: CDC45_03670; flavin prenyltransferase: CDC45_14815.
Step 4: 2-Polyprenylphenol => 2-Polyprenyl-6-hydroxyphenol. Reaction R08768.
Step 5: 2-Polyprenyl-6-hydroxyphenol => 2-Polyprenyl-6-methoxyphenol. 2-Polyprenyl-6-hydroxyphenol + S-Adenosyl-L-methionine <=> 2-Polyprenyl-6-methoxyphenol + S-Adenosyl-L-homocysteine (R08769, EC 2.1.1.222). Catalysed by 2-polyprenyl-6-hydroxyphenyl methylase / 3-demethylubiquinone-9 3-methyltransferase: CDC45_04615.
Step 6: 2-Polyprenyl-6-methoxyphenol => 2-Methoxy-6-all-trans-polyprenyl-1,4-benzoquinol. Reaction R12658.
Step 7: 2-Methoxy-6-all-trans-polyprenyl-1,4-benzoquinol => 5-Methoxy-2-methyl-3-(all-trans-polyprenyl)benzene-1,4-diol. S-Adenosyl-L-methionine + 2-Methoxy-6-all-trans-polyprenyl-1,4-benzoquinol <=> S-Adenosyl-L-homocysteine + 5-Methoxy-2-methyl-3-(all-trans-polyprenyl)benzene-1,4-diol (R09737, EC 2.1.1.201). Catalysed by demethylmenaquinone methyltransferase / 2-methoxy-6-polyprenyl-1,4-benzoquinol methylase: CDC45_02350.
Step 8: 5-Methoxy-2-methyl-3-(all-trans-polyprenyl)benzene-1,4-diol => 3-Demethylubiquinol. 5-Methoxy-2-methyl-3-(all-trans-polyprenyl)benzene-1,4-diol + Reduced acceptor + Oxygen <=> 3-Demethylubiquinol + Acceptor + H2O (R12067, EC 1.14.99.60). Catalysed by 3-demethoxyubiquinol 3-hydroxylase: CDC45_14530.
Step 9: 3-Demethylubiquinol => Ubiquinol. S-Adenosyl-L-methionine + 3-Demethylubiquinol <=> S-Adenosyl-L-homocysteine + Ubiquinol (R12657, EC 2.1.1.64). Catalysed by 2-polyprenyl-6-hydroxyphenyl methylase / 3-demethylubiquinone-9 3-methyltransferase: CDC45_04615.

Further reactions:
Demethylmenaquinol => Menaquinol. Demethylmenaquinol + S-Adenosyl-L-methionine <=> Menaquinol + S-Adenosyl-L-homocysteine (R09736, EC 2.1.1.163). Catalysed by demethylmenaquinone methyltransferase / 2-methoxy-6-polyprenyl-1,4-benzoquinol methylase: CDC45_02350.
Phylloquinone => Phylloquinol. Phylloquinone + NADH + H+ <=> Phylloquinol + NAD+ (R03816, EC 1.6.5.2). Catalysed by NAD(P)H dehydrogenase (quinone): CDC45_03275, wrbA (CDC45_08025), CDC45_11260; NAD(P)H dehydrogenase (quinone): CDC45_21835.
Links 2-Polyprenyl-3-methyl-6-methoxy-1,4-benzoquinone and 2-Polyprenyl-3-methyl-5-hydroxy-6-methoxy-1,4-benzoquinone. 2-Polyprenyl-3-methyl-6-methoxy-1,4-benzoquinone + Reduced acceptor + Oxygen <=> 2-Polyprenyl-3-methyl-5-hydroxy-6-methoxy-1,4-benzoquinone + Acceptor + H2O (R08775, EC 1.14.13.-). Catalysed by 3-demethoxyubiquinol 3-hydroxylase: CDC45_14530.
Menaquinone => Menaquinol. Menaquinone + H+ + NADH <=> Menaquinol + NAD+ (R02964, EC 1.6.5.2). Catalysed by NAD(P)H dehydrogenase (quinone): CDC45_03275, wrbA, CDC45_11260; NAD(P)H dehydrogenase (quinone): CDC45_21835.
3-(4-Hydroxyphenyl)pyruvate => Homogentisate. 3-(4-Hydroxyphenyl)pyruvate + Oxygen <=> Homogentisate + CO2 (R02521, EC 1.13.11.27). Catalysed by 4-hydroxyphenylpyruvate dioxygenase: hppD (CDC45_15855), hppD (CDC45_24250), hppD (CDC45_24415).
4-Hydroxybenzoyl-CoA => 4-Hydroxybenzoate. 4-Hydroxybenzoyl-CoA + H2O <=> 4-Hydroxybenzoate + CoA (R01301, EC 3.1.2.23). Catalysed by 4-hydroxybenzoyl-CoA thioesterase: CDC45_09395, CDC45_17775.
2-Polyprenyl-6-methoxy-1,4-benzoquinone + S-Adenosyl-L-methionine <=> 2-Polyprenyl-3-methyl-6-methoxy-1,4-benzoquinone + S-Adenosyl-L-homocysteine (R08774). Catalysed by demethylmenaquinone methyltransferase / 2-methoxy-6-polyprenyl-1,4-benzoquinol methylase: CDC45_02350.
